Phenylalanine, tyrosine and tryptophan biosynthesis in Bacteroidales bacterium UBA6360
Subsystem of 1950683.0 (lanl/friendlyNets), a genome-scale metabolic model of Bacteroidales bacterium UBA6360. It holds 17 reactions and 13 genes.
The model file names no subsystems; reactions are grouped by the subsystem or pathway that their identifiers have in BiGG, VMH, KEGG or MetaCyc, so a group may be only a fragment of its pathway.

1. Phosphoenolpyruvate:D-erythrose-4-phosphate C-(1-carboxyvinyl)transferase (phosphate hydrolysing, 2-carboxy-2-oxoethyl-forming), EC 2.5.1.54, 4.1.2.15
   H2O + Phosphoenolpyruvate + D-Erythrose4-phosphate → Phosphate + DAHP  (cytosol)
   Genes: MDA3823370.1 or MDA3822362.1

2. 2-Dehydro-3-deoxy-D-arabino-heptonate 7-phosphate phosphate-lyase (cyclyzing), EC 4.2.3.4
   DAHP → 5-Dehydroquinate + Phosphate  (cytosol)
   Genes: MDA3823369.1

3. 3-Dehydroquinate hydro-lyase, EC 4.2.1.10
   5-Dehydroquinate → H2O + 3-Dehydroshikimate  (cytosol)

4. Shikimate:NADP+ 3-oxidoreductase, EC 1.1.1.25, 1.1.1.282
   3-Dehydroshikimate + NADPH + H+ → NADP + Shikimate  (cytosol)

5. ATP:shikimate 3-phosphotransferase, EC 2.7.1.71
   Shikimate + ATP → ADP + H+ + 3-phosphoshikimate  (cytosol)

6. Phosphoenolpyruvate:3-phosphoshikimate 5-O-(1-carboxyvinyl)-transferase, EC 2.5.1.19
   3-phosphoshikimate + Phosphoenolpyruvate ⇌ Phosphate + 5-O--1-Carboxyvinyl-3-phosphoshikimate  (cytosol)
   Genes: MDA3821208.1

7. 5-O-(1-Carboxyvinyl)-3-phosphoshikimate phosphate-lyase (chorismate-forming), EC 4.2.3.5
   5-O--1-Carboxyvinyl-3-phosphoshikimate → Phosphate + Chorismate  (cytosol)
   Genes: MDA3823367.1

8. Chorismate pyruvate-lyase (amino-accepting), EC 4.1.3.27
   Chorismate + L-Glutamine → Anthranilate + Pyruvate + L-Glutamate + H+  (cytosol)
   Genes: MDA3824211.1 and MDA3824210.1

9. N-(5-Phospho-D-ribosyl)anthranilate:pyrophosphate phosphoribosyl-transferase, EC 2.4.2.18
   Anthranilate + PRPP → PPi + H+ + N-5-phosphoribosyl-anthranilate  (cytosol)
   Genes: MDA3824209.1

10. N-(5-Phospho-beta-D-ribosyl)anthranilate ketol-isomerase, EC 5.3.1.24
   N-5-phosphoribosyl-anthranilate ⇌ 1-(2-carboxyphenylamino)-1-deoxyribulose 5-phosphate  (cytosol)
   Genes: MDA3823158.1

11. 1-(2-Carboxyphenylamino)-1-deoxy-D-ribulose-5-phosphate carboxy-lyase(cyclizing), EC 4.1.1.48
   H+ + 1-(2-carboxyphenylamino)-1-deoxyribulose 5-phosphate → H2O + CO2 + Indoleglycerol phosphate  (cytosol)
   Genes: MDA3824208.1 or MDA3823159.1

12. (1S,2R)-1-C-(indol-3-yl)glycerol 3-phosphate D-glyceraldehyde-3-phosphate-lyase, EC 4.1.2.8, 4.2.1.20
   Indoleglycerol phosphate ⇌ Glyceraldehyde3-phosphate + indol  (cytosol)
   Genes: MDA3823157.1 and MDA3823156.1

13. L-serine hydro-lyase (adding indole; L-tryptophan-forming), EC 4.2.1.122, 4.2.1.20
   L-Serine + indol → L-Tryptophan + H2O  (cytosol)
   Genes: MDA3823157.1 and MDA3823156.1

14. Chorismate pyruvatemutase, EC 5.4.99.5
   Chorismate → Prephenate  (cytosol)
   Genes: MDA3823370.1

15. Prephenate:NAD+ oxidoreductase(decarboxylating), EC 1.3.1.12
   Prephenate + NAD → p-hydroxyphenylpyruvate + NADH + CO2  (cytosol)
   Genes: MDA3821208.1

16. prephenate hydro-lyase (decarboxylating; phenylpyruvate-forming), EC 4.2.1.51, 4.2.1.91
   H+ + Prephenate → Phenylpyruvate + H2O + CO2  (cytosol)
   Genes: MDA3823370.1

17. chorismate pyruvate-lyase (amino-accepting; anthranilate-forming), EC 4.1.3.27
   NH3 + Chorismate → H2O + Pyruvate + H+ + Anthranilate  (cytosol)
   Genes: MDA3824211.1 and MDA3824210.1

Genes: MDA3823157.1, MDA3823156.1, MDA3821208.1, MDA3823369.1, MDA3824211.1, MDA3824210.1, MDA3823370.1, MDA3823367.1, MDA3823158.1, MDA3824209.1, MDA3822362.1, MDA3824208.1, MDA3823159.1